Purine metabolism in [Ruminococcus] torques ATCC 27756
Subsystem of . (ModelSEED/MicrobiomeNotebooks), a genome-scale metabolic model of [Ruminococcus] torques ATCC 27756. It holds 52 reactions and 40 genes.
The model file names no subsystems; reactions are grouped by the subsystem or pathway that their identifiers have in BiGG, VMH, KEGG or MetaCyc, so a group may be only a fragment of its pathway.

- Phosphate + Inosine <=> HYXN + Ribose 1-phosphate in the cytosol. inosine:phosphate alpha-D-ribosyltransferase (EC 2.4.2.1, 2.4.2.15), encoded by JBCLGH_05590.
- PRPP + HYXN => PPi + H+ + IMP in the cytosol. IMP:diphosphate phospho-D-ribosyltransferase (EC 2.4.2.8), encoded by JBCLGH_11570.
- GTP + L-Aspartate + IMP => Phosphate + GDP + 2 H+ + Adenylosuccinate in the cytosol. IMP:L-aspartate ligase (GDP-forming) (EC 6.3.4.4), encoded by JBCLGH_07130 or JBCLGH_09445.
- Adenylosuccinate <=> AMP + Fumarate in the cytosol. N6-(1,2-dicarboxyethyl)AMP AMP-lyase (fumarate-forming) (EC 4.3.2.2), encoded by JBCLGH_05035 or JBCLGH_05035.
- SAICAR <=> H+ + Fumarate + AICAR in the cytosol. 1-(5'-Phosphoribosyl)-5-amino-4-(N-succinocarboxamide)-imidazole AMP-lyase (EC 4.3.2.2), encoded by JBCLGH_05035.
- 10-Formyltetrahydrofolate + AICAR <=> Tetrahydrofolate + FAICAR in the cytosol. 10-Formyltetrahydrofolate:5'-phosphoribosyl-5-amino-4-imidazolecarboxamide formyltransferase (EC 2.1.2.3), encoded by JBCLGH_10600.
- 10-Formyltetrahydrofolate + GAR <=> H+ + Tetrahydrofolate + N-Formyl-GAR in the cytosol. 10-Formyltetrahydrofolate:5'-phosphoribosylglycinamide formyltransferase (EC 2.1.2.2), encoded by JBCLGH_02575.
- H2O + ATP + L-Glutamine + N-Formyl-GAR => ADP + Phosphate + L-Glutamate + H+ + 5'-Phosphoribosylformylglycinamidine in the cytosol. 5'-Phosphoribosylformylglycinamide:L-glutamine amido-ligase (ADP-forming) (EC 6.3.5.3), encoded by JBCLGH_07220 and JBCLGH_07220.
- ATP + 5'-Phosphoribosylformylglycinamidine => ADP + Phosphate + H+ + AIR in the cytosol. 2-(Formamido)-N1-(5-phosphoribosyl)acetamidine cyclo-ligase (ADP-forming) (EC 6.3.3.1), encoded by JBCLGH_02570.
- H2O + IMP <=> FAICAR in the cytosol. IMP 1,2-hydrolase (decyclizing) (EC 2.1.2.3, 3.5.4.10), encoded by JBCLGH_10605.
- H2O + NAD + IMP <=> NADH + H+ + XMP in the cytosol. IMP:NAD+ oxidoreductase (EC 1.1.1.205), encoded by JBCLGH_04380.
- H2O + ATP + L-Glutamine + XMP => PPi + AMP + L-Glutamate + 3 H+ + GMP in the cytosol. Xanthosine-5'-phosphate:L-glutamine amido-ligase (AMP-forming) (EC 6.3.5.2), encoded by JBCLGH_11215 or JBCLGH_11295 or JBCLGH_11215 or JBCLGH_11295.
- ATP + H+ + GMP <=> ADP + GDP in the cytosol. ATP:GMP phosphotransferase (EC 2.7.4.8), encoded by JBCLGH_05655 or JBCLGH_11875 or JBCLGH_11875.
- H2O + GMP => Phosphate + Guanosine in the cytosol. Guanosine 5'-monophosphate phosphohydrolase (EC 3.1.3.5), no gene assigned.
- Phosphate + Guanosine <=> Guanine + Ribose 1-phosphate in the cytosol. guanosine:phosphate alpha-D-ribosyltransferase (EC 2.4.2.1, 2.4.2.15), encoded by JBCLGH_05590.
- PRPP + Guanine => PPi + H+ + GMP in the cytosol. GMP:diphosphate 5-phospho-alpha-D-ribosyltransferase (EC 2.4.2.22, 2.4.2.7, 2.4.2.8), encoded by JBCLGH_11570.
- Phosphate + Deoxyguanosine <=> Guanine + deoxyribose-1-phosphate in the cytosol. Deoxyguanosine:orthophosphate ribosyltransferase (EC 2.4.2.1, 2.4.2.4), encoded by JBCLGH_05590.
- H2O + H+ + Guanine => NH3 + XAN in the cytosol. Guanine aminohydrolase (EC 3.5.4.3), encoded by JBCLGH_08940.
- PRPP + XAN => PPi + H+ + XMP in the cytosol. XMP:pyrophosphate phosphoribosyltransferase (EC 2.4.2.22, 2.4.2.8), encoded by JBCLGH_10210.
- Phosphate + Xanthosine <=> XAN + Ribose 1-phosphate in the cytosol. Xanthosine:orthophosphate ribosyltransferase (EC 2.4.2.-, 2.4.2.1), encoded by JBCLGH_05590.
- Phosphate + Adenosine <=> Adenine + Ribose 1-phosphate in the cytosol. Adenosine:phosphate alpha-D-ribosyltransferase (EC 2.4.2.1), encoded by JBCLGH_05590.
- Phosphate + Deoxyadenosine <=> Adenine + deoxyribose-1-phosphate in the cytosol. Deoxyadenosine:orthophosphate ribosyltransferase (EC 2.4.2.1), encoded by JBCLGH_05590.
- Phosphate + Deoxyinosine <=> HYXN + deoxyribose-1-phosphate in the cytosol. Deoxyinosine:orthophosphate ribosyltransferase (EC 2.4.2.1, 2.4.2.4), encoded by JBCLGH_05590.
- H2O + XTP => PPi + 2 H+ + XMP in the cytosol. XTP pyrophosphohydrolase (EC 3.6.1.-, 3.6.1.19, 3.6.1.66), encoded by JBCLGH_02145.
- H2O + Guanosine 3',5'-bis(diphosphate) => PPi + GDP in the cytosol. guanosine-3',5'-bis(diphosphate) 3'-diphosphohydrolase (EC 3.1.7.2), encoded by JBCLGH_03320.
- H2O + ITP => PPi + 2 H+ + IMP in the cytosol. Inosine 5'-triphosphate pyrophosphohydrolase (EC 3.6.1.-, 3.6.1.19, 3.6.1.8), encoded by JBCLGH_02145.
- ATP + AMP + H+ <=> 2 ADP in the cytosol. ATP:AMP phosphotransferase (EC 2.7.4.3), encoded by JBCLGH_01515.
- GTP + trdrd => H2O + dGTP + trdox in the cytosol. 2'-Deoxyguanosine 5'-triphosphate:oxydized-thioredoxin 2'-oxidoreductase (EC 1.17.4.2), encoded by JBCLGH_08505.
- Pyruvate + dGTP <=> Phosphoenolpyruvate + H+ + dGDP in the cytosol. dGTP:pyruvate 2-O-phosphotransferase (EC 2.7.1.40), encoded by JBCLGH_05270.
- Pyruvate + dATP <=> Phosphoenolpyruvate + H+ + dADP in the cytosol. dATP:pyruvate 2-O-phosphotransferase (EC 2.7.1.40), encoded by JBCLGH_05270.
- ATP + H+ + dAMP <=> ADP + dADP in the cytosol. ATP:dAMP phosphotransferase (EC 2.7.4.11, 2.7.4.3), encoded by JBCLGH_01515.
- ATP + H+ + dGMP <=> ADP + dGDP in the cytosol. ATP:(d)GMP phosphotransferase (EC 2.7.4.12, 2.7.4.8), encoded by JBCLGH_05655 or JBCLGH_11875.
- H2O + dGTP <=> Deoxyguanosine + Triphosphate in the cytosol. dGTP triphosphohydrolase (EC 3.1.5.1), encoded by JBCLGH_01165 or JBCLGH_05395.
- H2O + L-Glutamine + PRPP => PPi + L-Glutamate + H+ + 5-Phosphoribosylamine in the cytosol. 5-phosphoribosylamine:diphosphate phospho-alpha-D-ribosyltransferase (glutamate-amidating) (EC 2.4.2.14), encoded by JBCLGH_07800 or JBCLGH_09370.
- ATP + Glycine + 5-Phosphoribosylamine => ADP + Phosphate + H+ + GAR in the cytosol. 5-Phospho-D-ribosylamine:glycine ligase (ADP-forming) (EC 6.3.4.13), encoded by JBCLGH_02580.
- 5-phosphoribosyl-5-carboxyaminoimidazole <=> 5'-Phosphoribosyl-4-carboxy-5-aminoimidazole in the cytosol. 5-carboxyamino-1-(5-phospho-D-ribosyl)imidazole carboxymutase (EC 5.4.99.18), encoded by JBCLGH_02565.
- ATP + L-Aspartate + 5'-Phosphoribosyl-4-carboxy-5-aminoimidazole => ADP + Phosphate + H+ + SAICAR in the cytosol. 1-(5-Phosphoribosyl)-5-amino-4-carboxyimidazole:L-aspartate ligase (ADP-forming) (EC 6.3.2.6), encoded by JBCLGH_05030.
- H2O + ADPribose => AMP + 2 H+ + ribose-5-phosphate in the cytosol. ADPribose ribophosphohydrolase (EC 3.6.1.-, 3.6.1.13, 3.6.1.21), encoded by JBCLGH_05190.
- ADP + trdrd => H2O + dADP + trdox in the cytosol. 2'-Deoxyadenosine 5'-diphosphate:oxidized-thioredoxin 2'-oxidoreductase (EC 1.17.4.1), encoded by JBCLGH_08440 or JBCLGH_08445.
- Pyruvate + GTP => GDP + Phosphoenolpyruvate + H+ in the cytosol. GTP:pyruvate 2-O-phosphotransferase (EC 2.7.1.40), encoded by JBCLGH_05270.
- ATP + GTP => AMP + 2 H+ + Guanosine 5'-triphosphate,3'-diphosphate in the cytosol. ATP:GTP 3'-diphosphotransferase (EC 2.7.6.5), encoded by JBCLGH_03320 or JBCLGH_02285 or JBCLGH_02400 or JBCLGH_03320 or JBCLGH_08965.
- ATP => PPi + H+ + cAMP in the cytosol. ATP diphosphate-lyase (cyclizing; 3',5'-cyclic-AMP-forming) (EC 4.6.1.1), encoded by JBCLGH_08485 or JBCLGH_08485 or JBCLGH_09385.
- H2O + GTP => Phosphate + GDP + H+ in the cytosol. GTP phosphohydrolase (vesicle-releasing) (EC 3.6.1.15, 3.6.1.5, 3.6.5.1), encoded by JBCLGH_10150 and JBCLGH_08830.
- GDP + trdrd => H2O + dGDP + trdox in the cytosol. 2'-Deoxyguanosine 5'-diphosphate:oxidized-thioredoxin 2'-oxidoreductase (EC 1.17.4.1), encoded by JBCLGH_09865 or (JBCLGH_08445 and JBCLGH_08440).
- H2O + dITP => PPi + 2 H+ + dIMP in the cytosol. 2'-Deoxyinosine-5'-triphosphate pyrophosphohydrolase (EC 3.6.1.-, 3.6.1.19), encoded by JBCLGH_02145.
- ATP + trdrd => H2O + dATP + trdox in the cytosol. 2'-Deoxyadenosine 5'-triphosphate:oxydized-thioredoxin 2'-oxidoreductase (EC 1.17.4.2), encoded by JBCLGH_08505.
- 5-Hydroxy-2-oxo-4-ureido-2,5-dihydro-1H-imidazole-5-carboxylate => CO2 + (R)-Allantoin in the cytosol. rxn04457, no gene assigned.
- ATP + H2O => ADP + Phosphate + H+ in the cytosol. ATP hydrolysis (EC 3.6.1.15, 3.6.1.3, 3.6.1.5), no gene assigned.
- H2O + 3-phosphoadenylylsulfate => Sulfate + Adenosine 3-5-bisphosphate + 2 H+ in the cytosol. 3'-phosphoadenylyl-sulfate sulfohydrolase (EC 3.6.1.9, 3.6.2.2), no gene assigned.
- H2O + AMP => ribose-5-phosphate + Adenine in the cytosol. AMP phosphoribohydrolase (EC 3.2.2.4), no gene assigned.
- ATP + GDP => ADP + GTP in the cytosol. ATP:GDP phosphotransferase (EC 2.7.4.6), no gene assigned.
- ATP + Deoxyadenosine => ADP + H+ + dAMP in the cytosol. ATP:deoxyadenosine 5'-phosphotransferase (EC 2.7.1.76), no gene assigned.

Genes: JBCLGH_11570, JBCLGH_05590, JBCLGH_05035, JBCLGH_02145, JBCLGH_03320, JBCLGH_01515, JBCLGH_05270, JBCLGH_11215, JBCLGH_11295, JBCLGH_08505, JBCLGH_07800, JBCLGH_09370, JBCLGH_07130, JBCLGH_09445, JBCLGH_01165, JBCLGH_05395, JBCLGH_05655, JBCLGH_11875, JBCLGH_05030, JBCLGH_10210, JBCLGH_10605, JBCLGH_02565, JBCLGH_05190, JBCLGH_02580, JBCLGH_08440, JBCLGH_08445, JBCLGH_02285, JBCLGH_02400, JBCLGH_08965, JBCLGH_08485, JBCLGH_09385, JBCLGH_02570, JBCLGH_10600, JBCLGH_04380, JBCLGH_10150, JBCLGH_08830, JBCLGH_07220, JBCLGH_09865, JBCLGH_08940, JBCLGH_02575